# Phenylalanine, tyrosine and tryptophan biosynthesis - Pseudoalteromonas sp. SM9913
KEGG pathway psm00400
Organism: Pseudoalteromonas sp. SM9913 (Prokaryotes > Bacteria > other Gammaproteobacteria > Pseudoalteromonas)
Projected from a reference pathway through KEGG orthologs, so not all of it need apply to this organism.
Class: Metabolism > Amino acid metabolism

Shikimate pathway, phosphoenolpyruvate + erythrose-4P => chorismate (module M00022, complete in this genome):
Step 1: Phosphoenolpyruvate + D-Erythrose 4-phosphate => 2-Dehydro-3-deoxy-D-arabino-heptonate 7-phosphate. Phosphoenolpyruvate + D-Erythrose 4-phosphate + H2O <=> 2-Dehydro-3-deoxy-D-arabino-heptonate 7-phosphate + Orthophosphate (R01826, EC 2.5.1.54). Catalysed by 3-deoxy-7-phosphoheptulonate synthase: aroH (PSM_B0638).
Step 2: 2-Dehydro-3-deoxy-D-arabino-heptonate 7-phosphate => 3-Dehydroquinate. 2-Dehydro-3-deoxy-D-arabino-heptonate 7-phosphate <=> 3-Dehydroquinate + Orthophosphate (R03083, EC 4.2.3.4). Catalysed by 3-dehydroquinate synthase: aroB (PSM_A0311).
Step 3: 3-Dehydroquinate <=> 3-Dehydroshikimate. 3-Dehydroquinate <=> 3-Dehydroshikimate + H2O (R03084, EC 4.2.1.10). Catalysed by 3-dehydroquinate dehydratase II: aroQ (PSM_A2827).
Step 4: 3-Dehydroshikimate <=> Shikimate. Shikimate + NADP+ <=> 3-Dehydroshikimate + NADPH + H+ (R02413, EC 1.1.1.25). Catalysed by shikimate dehydrogenase: PSM_A0037.
Step 5: Shikimate => Shikimate 3-phosphate. ATP + Shikimate <=> ADP + Shikimate 3-phosphate (R02412, EC 2.7.1.71). Catalysed by shikimate kinase: aroK (PSM_A0310).
Step 6: Shikimate 3-phosphate <=> 5-O-(1-Carboxyvinyl)-3-phosphoshikimate. Phosphoenolpyruvate + Shikimate 3-phosphate <=> Orthophosphate + 5-O-(1-Carboxyvinyl)-3-phosphoshikimate (R03460, EC 2.5.1.19). Catalysed by 3-phosphoshikimate 1-carboxyvinyltransferase: aroA (PSM_A1466).
Step 7: 5-O-(1-Carboxyvinyl)-3-phosphoshikimate => Chorismate. 5-O-(1-Carboxyvinyl)-3-phosphoshikimate <=> Chorismate + Orthophosphate (R01714, EC 4.2.3.5). Catalysed by chorismate synthase: aroC (PSM_A1047).

Tryptophan biosynthesis, chorismate => tryptophan (module M00023, complete in this genome):
Step 1: Chorismate => Anthranilate. Chorismate + Ammonia <=> Anthranilate + Pyruvate + H2O (R00985, EC 4.1.3.27). Catalysed by anthranilate synthase component I: trpE (PSM_A1703); anthranilate synthase component II: PSM_A1704; anthranilate synthase/phosphoribosyltransferase: trpD (PSM_A1705). Alternatively: Chorismate + L-Glutamine <=> Anthranilate + Pyruvate + L-Glutamate (R00986, EC 4.1.3.27). Catalysed by anthranilate synthase component I: trpE; anthranilate synthase component II: PSM_A1704; anthranilate synthase/phosphoribosyltransferase: trpD.
Step 2: Anthranilate <=> N-(5-Phospho-D-ribosyl)anthranilate. N-(5-Phospho-D-ribosyl)anthranilate + Diphosphate <=> Anthranilate + 5-Phospho-alpha-D-ribose 1-diphosphate (R01073, EC 2.4.2.18). Catalysed by anthranilate synthase/phosphoribosyltransferase: trpD.
Step 3: N-(5-Phospho-D-ribosyl)anthranilate <=> 1-(2-Carboxyphenylamino)-1-deoxy-D-ribulose 5-phosphate (R03509, EC 5.3.1.24). Catalysed by indole-3-glycerol phosphate synthase / phosphoribosylanthranilate isomerase: trpCF (PSM_A1706).
Step 4: 1-(2-Carboxyphenylamino)-1-deoxy-D-ribulose 5-phosphate <=> Indoleglycerol phosphate. 1-(2-Carboxyphenylamino)-1-deoxy-D-ribulose 5-phosphate <=> Indoleglycerol phosphate + CO2 + H2O (R03508, EC 4.1.1.48). Catalysed by indole-3-glycerol phosphate synthase / phosphoribosylanthranilate isomerase: trpCF.
Step 5: Indoleglycerol phosphate <=> L-Tryptophan. L-Serine + Indoleglycerol phosphate <=> L-Tryptophan + D-Glyceraldehyde 3-phosphate + H2O (R02722, EC 4.2.1.20). Catalysed by tryptophan synthase alpha chain: trpA (PSM_A1708); tryptophan synthase beta chain: trpB (PSM_A1707).

Phenylalanine biosynthesis, chorismate => phenylpyruvate => phenylalanine (module M00024, partly present):
Step 1: Chorismate <=> Prephenate (R01715, EC 5.4.99.5). Catalysed by chorismate mutase / prephenate dehydratase: pheA (PSM_A1021); chorismate mutase / prephenate dehydrogenase: tyrA (PSM_A1020).
Step 2: Prephenate => Phenylpyruvate. Prephenate <=> Phenylpyruvate + H2O + CO2 (R01373, EC 4.2.1.51). Catalysed by chorismate mutase / prephenate dehydratase: pheA.
Step 3: Phenylpyruvate <=> L-Phenylalanine. L-Phenylalanine + 2-Oxoglutarate <=> Phenylpyruvate + L-Glutamate (R00694, EC 2.6.1.1, 2.6.1.9). Catalysed by aspartate aminotransferase: aspC (PSM_A1026); histidinol-phosphate aminotransferase: hisC (PSM_B0571).

Tyrosine biosynthesis, chorismate => HPP => tyrosine (module M00025, partly present):
Step 1: Chorismate <=> Prephenate. Reaction R01715 (pheA, tyrA), as in step 1 of module M00024.
Step 2: Prephenate <=> 3-(4-Hydroxyphenyl)pyruvate. Prephenate + NAD+ <=> 3-(4-Hydroxyphenyl)pyruvate + CO2 + NADH + H+ (R01728, EC 1.3.1.12). Catalysed by chorismate mutase / prephenate dehydrogenase: tyrA.
Step 3: 3-(4-Hydroxyphenyl)pyruvate <=> L-Tyrosine. L-Tyrosine + 2-Oxoglutarate <=> 3-(4-Hydroxyphenyl)pyruvate + L-Glutamate (R00734, EC 2.6.1.1, 2.6.1.9). Catalysed by aspartate aminotransferase: aspC; histidinol-phosphate aminotransferase: hisC.

Further reactions:
- L-Arogenate => L-Phenylalanine. L-Arogenate <=> L-Phenylalanine + H2O + CO2 (R00691, EC 4.2.1.51). Catalysed by chorismate mutase / prephenate dehydratase: pheA.
- Indoleglycerol phosphate <=> Indole. Indoleglycerol phosphate <=> Indole + D-Glyceraldehyde 3-phosphate (R02340, EC 4.2.1.20). Catalysed by tryptophan synthase alpha chain: trpA; tryptophan synthase beta chain: trpB.
- Indole => L-Tryptophan. L-Serine + Indole <=> L-Tryptophan + H2O (R00674, EC 4.2.1.20). Catalysed by tryptophan synthase alpha chain: trpA; tryptophan synthase beta chain: trpB.
- L-Phenylalanine => L-Tyrosine. Tetrahydrobiopterin + L-Phenylalanine + Oxygen <=> Dihydrobiopterin + L-Tyrosine + H2O (R01795, EC 1.14.16.1). Catalysed by phenylalanine-4-hydroxylase: phhA (PSM_A2107).

Modules complete in this genome:
- Shikimate pathway, phosphoenolpyruvate + erythrose-4P => chorismate (M00022)
- Tryptophan biosynthesis, chorismate => tryptophan (M00023)
